SRR9205716.asm1 (Gibbons-Lab/2021_microbiome_course_data): Thiamine metabolism
Organism: an organism or community that the file does not name
3 reactions and 2 genes.
The model file names no subsystems; reactions are grouped by the subsystem or pathway that their identifiers have in BiGG, VMH, KEGG or MetaCyc, so a group may be only a fragment of its pathway.

1. 4 amino 5 hydroxymethyl 2 methylpyrimidine synthetase
   5-amino-1-(5-phospho-D-ribosyl)imidazole + 2 H+ => 4-Amino-5-hydroxymethyl-2-methylpyrimidine + Glycolaldehyde + Phosphate  (cytosol)
   Genes: k141_79_261
   MetaNetX MNXR95632

2. Thiazole synthesis from xylulose
   L-Cysteine + 1-deoxy-D-xylulose + Oxidized ferredoxin + L-Tyrosine => 4-Hydroxy-benzyl alcohol + 4-Methyl-5-(2-hydroxyethyl)-thiazole + CO2 + Reduced ferredoxin + H2O + 2 H+ + Ammonium + Pyruvate  (cytosol)
   Genes: k141_79_262
   MetaNetX MNXR104863

3. Thiaminase, EC 3.5.99.2
   H2O + Thiamin => 4-Amino-5-hydroxymethyl-2-methylpyrimidine + 4-Methyl-5-(2-hydroxyethyl)-thiazole + H+  (cytosol)
   MetaNetX MNXR138876

Genes: k141_79_261, k141_79_262